Cardiolipin Biosynthesis CL(18:1(9Z)/14:0/16:0/20:2(11Z,14Z)) (SMP0213864)

Organism: Homo sapiens
Category: Metabolite Pathway / Metabolic

Reactions among these elements:
1. Dihydroxyacetone phosphate + NADH => Glycerol 3-phosphate + NAD; catalysed by Glycerol-3-phosphate dehydrogenase [NAD(+)], cytoplasmic (GPD1)
2. Oleoyl-CoA + Glycerol 3-phosphate => Coenzyme A + LysoPA(18:1(9Z)/0:0); catalysed by Glycerol-3-phosphate acyltransferase (GPAM), glycerol-3-phosphate acyltransferase

Proteins:
Glycerol-3-phosphate dehydrogenase [NAD(+)], cytoplasmic (GPD1, P21695); 1-Acyl-sn-glycerol-3-phosphate acyltransferase epsilon (AGPAT5, Q9NUQ2); Phosphatidate cytidylyltransferase 2 (CDS2, O95674); CDP-diacylglycerol--glycerol-3-phosphate 3-phosphatidyltransferase, mitochondrial (PGS1, Q32NB8); Phosphatidylglycerophosphatase and protein-tyrosine phosphatase 1 (PTPMT1, Q8WUK0); Cardiolipin synthase (CRLS1, Q9UJA2); Glycerol-3-phosphate acyltransferase

Genes in the diagram:
GPAM

Metabolites:
CDP-DG(18:1(9Z)/14:0); Coenzyme A; Cytidine monophosphate; Cytidine triphosphate; Dihydroxyacetone phosphate; Glycerol 3-phosphate; Hydrogen Ion; LysoPA(18:1(9Z)/0:0); NAD; NADH; Oleoyl-CoA; PA(18:1(9Z)/14:0); PG(16:0/16:0); PGP(18:1(9Z)/14:0); Phosphate; Pyrophosphate; Tetradecanoyl-CoA ; Water

Description:
Cardiolipin (CL) is an important component of the inner mitochondrial membrane where it constitutes about 20% of the total lipid composition. It is essential for the optimal function of numerous enzymes that are involved in mitochondrial energy metabolism (Wikipedia). Cardiolipin biosynthesis occurs mainly in the mitochondria, but there also exists an alternative synthesis route for CDP-diacylglycerol that takes place in the endoplasmic reticulum. This second route may supplement this pathway. All membrane-localized enzymes are coloured dark green in the image. First, dihydroxyacetone phosphate (or glycerone phosphate) from glycolysis is used by the cytosolic enzyme glycerol-3-phosphate dehydrogenase [NAD(+)] to synthesize sn-glycerol 3-phosphate. Second, the mitochondrial outer membrane enzyme glycerol-3-phosphate acyltransferase esterifies an acyl-group to the sn-1 position of sn-glycerol 3-phosphate to form 1-acyl-sn-glycerol 3-phosphate (lysophosphatidic acid or LPA). Third, the enzyme 1-acyl-sn-glycerol-3-phosphate acyltransferase converts LPA into phosphatidic acid (PA or 1,2-diacyl-sn-glycerol 3-phosphate) by esterifying an acyl-group to the sn-2 position of the glycerol backbone. PA is then transferred to the inner mitochondrial membrane to continue cardiolipin synthesis. Fourth, magnesium-dependent phosphatidate cytidylyltransferase catalyzes the conversion of PA into CDP-diacylglycerol. Fifth, CDP-diacylglycerol--glycerol-3-phosphate 3-phosphatidyltransferase synthesizes phosphatidylglycerophosphate (PGP). Sixth, phosphatidylglycerophosphatase and protein-tyrosine phosphatase dephosphorylates PGP to form phosphatidylglycerol (PG). Last, cardiolipin synthase catalyzes the synthesis of cardiolipin by transferring a phosphatidyl group from a second CDP-diacylglycerol to PG. It requires a divalent metal cation cofactor.

References:
PMID 16678169, PMID 21173190, PMID 22409430, PMID 18238778, PMID 24549054, PMID 7772607, PMID 14702039, PMID 17974005